AGORA2 Yersinia enterocolitica NFO: ROS detoxification
Organism: Yersinia enterocolitica NFO
3 reactions and 7 genes.

reaction | equation | compartment | EC | gene rule | PMID
Superoxide Dismutase | 2 H+ + 2 superoxide -> Hydrogen peroxide + O2 | cytosol | 1.15.1.1 | NFO_RS17130 or NFO_RS02890 or NFO_RS10445 | -
hydrogen peroxide reductase (thioredoxin) | Hydrogen peroxide + Reduced thioredoxin -> 2 H2O + Oxidized thioredoxin | cytosol | 1.11.1.7 | WP_019079199.1 or NFO_RS08700 | -
Hydrogen-Peroxide:Hydrogen-Peroxide Oxidoreductase Ec:1.11.1.6 | 2 Hydrogen peroxide -> 2 H2O + O2 | cytosol | 1.11.1.6 | (WP_050547644.1 or NFO_RS21285) or (NFO_RS21285 or WP_050547644.1) | -

Genes: NFO_RS17130, NFO_RS02890, NFO_RS10445, WP_019079199.1, NFO_RS08700, WP_050547644.1, NFO_RS21285